One subsystem of GCA_002925905.1 (dienerlab/2026_strain_course), a genome-scale metabolic model of an organism or community that the file does not name: 11 reactions and 11 genes.

- Propionate + Lactoyl-CoA <-> H+ + L-Lactate + Propionyl-CoA in the cytosol. lactoyl-CoA:propanoate CoA-transferase (EC 2.8.3.1), encoded by (PRDB01000006_1_120 and PRDB01000006_1_121) or PRDB01000006_1_144.
- Acetyl-CoA + Propionate <-> Acetate + Propionyl-CoA in the cytosol. Acetyl-CoA:propanoate CoA-transferase (EC 2.8.3.1), encoded by (PRDB01000006_1_120 and PRDB01000006_1_121) or PRDB01000006_1_144.
- Acetate + Butyryl-CoA <-> Acetyl-CoA + Butyrate in the cytosol. Butanoyl-CoA:acetate CoA-transferase (EC 2.8.3.1, 2.8.3.8), encoded by PRDB01000006_1_120 and PRDB01000006_1_121.
- Acetate + Acetoacetyl-CoA <-> Acetyl-CoA + Acetoacetate in the cytosol. Acetoacetyl-CoA:acetate CoA-transferase (EC 2.8.3.1, 2.8.3.8), encoded by PRDB01000004_1_5.
- Acetate + Lactoyl-CoA <-> H+ + L-Lactate + Acetyl-CoA in the cytosol. rxn03798 (EC 2.8.3.1), encoded by (PRDB01000006_1_120 and PRDB01000006_1_121) or PRDB01000006_1_144.
- H+ + Acetyl-CoA + 3-Hydroxy-5-oxohexanoate <-> Acetate + 3-Hydroxy-5-oxohexanoyl-CoA in the cytosol. 3-hydroxy-5-oxohexanoyl-CoA:acetate CoA-transferase (EC 2.8.3.1, 2.8.3.8), encoded by PRDB01000006_1_120 and PRDB01000006_1_121.
- Acetate + Acyl-CoA -> H+ + Acetyl-CoA + Alkanate in the cytosol. Acyl-CoA:acetate CoA-transferase (EC 2.8.3.1, 2.8.3.8), encoded by PRDB01000006_1_120 and PRDB01000006_1_121.
- Acetyl-CoA + Hexanoate <-> Acetate + Hexanoyl-CoA in the cytosol. Acetyl-CoA:hexanoate-CoA transferase (EC 2.8.3.1, 2.8.3.8), encoded by PRDB01000006_1_120 and PRDB01000006_1_121.
- H2O + NAD + L-Glutamate <-> H+ + NH3 + NADH + 2-Oxoglutarate in the cytosol. L-Glutamate:NAD+ oxidoreductase (deaminating) (EC 1.4.1.3), encoded by PRDB01000007_1_24 or PRDB01000024_1_7.
- 2-Oxoglutarate + beta-Alanine <-> L-Glutamate + 3-Oxopropanoate in the cytosol. beta-alanine:2-oxoglutarate aminotransferase (EC 2.6.1.19), encoded by PRDB01000004_1_130 or PRDB01000004_1_455 or PRDB01000008_1_189 or PRDB01000022_1_4 or PRDB01000022_1_77.
- 2-Oxoglutarate + GABA <-> L-Glutamate + 4-Oxobutanoate in the cytosol. 4-Aminobutanoate:2-oxoglutarate aminotransferase (EC 2.6.1.19), encoded by PRDB01000004_1_130 or PRDB01000004_1_455 or PRDB01000008_1_189 or PRDB01000022_1_77.

Genes: PRDB01000007_1_24, PRDB01000024_1_7, PRDB01000004_1_130, PRDB01000004_1_455, PRDB01000008_1_189, PRDB01000022_1_4, PRDB01000022_1_77, PRDB01000006_1_120, PRDB01000006_1_121, PRDB01000006_1_144, PRDB01000004_1_5

Subsystem: 4-aminobutanoate degradation V